A KEGG organism pathway
Organism: Legionella pneumophila 2300/99 Alcoy (serogroup 1) (Prokaryotes > Bacteria > other Gammaproteobacteria > Legionella)
Genes are placed on KEGG's reference pathway by orthology. The organism may not use every step.

Reactions:
Benzoyl phosphate => Benzoate. Benzoyl phosphate + H2O <=> Benzoate + Orthophosphate (R01421, EC 3.6.1.7). Catalysed by acylphosphatase: acyP (lpa_02719).
4-Hydroxyphenylglyoxylate => 4-Hydroxybenzaldehyde. 4-Hydroxyphenylglyoxylate <=> 4-Hydroxybenzaldehyde + CO2 (R02672, EC 4.1.1.7). Catalysed by benzoylformate decarboxylase: lpa_00417.
alpha-Oxo-benzeneacetic acid => Benzaldehyde. alpha-Oxo-benzeneacetic acid <=> Benzaldehyde + CO2 (R01764, EC 4.1.1.7). Catalysed by benzoylformate decarboxylase: lpa_00417.
Phenol => 4-Hydroxybenzoate. 4-Hydroxybenzoate <=> Phenol + CO2 (R01238, EC 4.1.1.61). Catalysed by flavin prenyltransferase: ubiX (lpa_04191).
Benzamide => Benzoate. Benzamide + H2O <=> Benzoate + Ammonia (R05590, EC 3.5.1.4). Catalysed by amidase: amiC (lpa_04148), lpa_03372.

Name of this pathway: Aminobenzoate degradation - Legionella pneumophila 2300/99 Alcoy (serogroup 1)
KEGG pathway lpa00627
Class: Metabolism > Xenobiotics biodegradation and metabolism
